One subsystem of AGORA2 Roseburia inulinivorans DSM 16841, a genome-scale metabolic model of Roseburia inulinivorans DSM 16841, version 2.01: 15 reactions and 16 genes.

1. 2-dehydro-3-deoxy-D-gluconate-6-phosphate, EC 4.1.2.14
   2-Dehydro-3-deoxy-D-gluconate 6-phosphate ⇌ Glyceraldehyde 3-phosphate + Pyruvate  (cytosol)
   Genes: 622312.4.308_1.peg

2. 2-Deoxy-D-ribose-5-phosphate acetaldehyde-lyase, EC 4.1.2.4
   2-deoxy-D-ribose 5-phosphate(2-) ⇌ Acetaldehyde + Glyceraldehyde 3-phosphate  (cytosol)
   Genes: 622312.4.peg.3206

3. Transketolase, EC 2.2.1.1
   alpha-D-Ribose 5-phosphate + D-xylulose 5-phosphate(2-) ⇌ Glyceraldehyde 3-phosphate + Sedoheptulose 7-phosphate  (cytosol)
   Genes: 622312.4.3956_43.peg or 622312.4.3957_44.peg

4. Transketolase, EC 2.2.1.1
   D-Erythrose 4-phosphate + D-xylulose 5-phosphate(2-) ⇌ D-Fructose 6-phosphate + Glyceraldehyde 3-phosphate  (cytosol)
   Genes: 622312.4.3956_43.peg or 622312.4.3957_44.peg

5. ATPSedoheptulose 7-phosphate 1-phosphotransferase, EC 2.7.1.11
   ATP + Sedoheptulose 7-phosphate → ADP + proton + Sedoheptulose 1,7-bisphosphate  (cytosol)
   Genes: (622312.4.peg.1940 and 622312.4.peg.2432) or 622312.4.peg.2224 or 622312.4.peg.398

6. Sedoheptulose 1,7-bisphosphate D-glyceraldehyde-3-phosphate-lyase, EC 4.1.2.13
   Sedoheptulose 1,7-bisphosphate ⇌ Dihydroxyacetone phosphate + D-Erythrose 4-phosphate  (cytosol)
   Genes: 622312.4.peg.2433 and 622312.4.peg.3093

7. 6-Phosphogluconolactonase, EC 3.1.1.31
   6-phospho-D-glucono-1,5-lactone + Water → 6-Phospho-D-gluconate + proton  (cytosol)
   Genes: 622312.4.959_32.peg

8. Phosphopentomutase, EC 5.4.2.-, 5.4.2.2, 5.4.2.7
   alpha-D-Ribose 1-phosphate ⇌ alpha-D-Ribose 5-phosphate  (cytosol)
   Genes: 622312.4.peg.3207

9. Phosphoribosylpyrophosphate Synthetase, EC 2.7.6.1
   ATP + alpha-D-Ribose 5-phosphate ⇌ AMP + proton + 5-Phospho-alpha-D-ribose 1-diphosphate  (cytosol)
   Genes: 622312.4.peg.3382

10. Ribose-5-Phosphate Isomerase, EC 5.3.1.6
   alpha-D-Ribose 5-phosphate ⇌ D-ribulose 5-phosphate(2-)  (cytosol)
   Genes: 622312.4.1389_40.peg

11. Ribulose 5-Phosphate 3-Epimerase, EC 5.1.3.1
   D-ribulose 5-phosphate(2-) ⇌ D-xylulose 5-phosphate(2-)  (cytosol)
   Genes: 622312.4.peg.3124

12. D-Ribulokinase, EC 2.7.1.47
   ATP + D-ribulose → ADP + proton + D-ribulose 5-phosphate(2-)  (cytosol)
   Genes: 622312.4.peg.514

13. L-ribulokinase (L-ribulose), EC 2.7.1.16
   ATP + L-Ribulose → ADP + proton + L-Ribulose 5-phosphate  (cytosol)
   Genes: 622312.4.peg.514

14. Xylulokinase, EC 2.7.1.17
   ATP + D-xylulose → ADP + proton + D-xylulose 5-phosphate(2-)  (cytosol)

15. 2-Deoxy-D-Ribose 1-Phosphate 1, 5-Phosphomutase Ec:5.4.2.7
   2-Deoxy-D-ribose 1-phosphate ⇌ 2-deoxy-D-ribose 5-phosphate(2-)  (cytosol)
   Genes: 622312.4.peg.3207

Genes: 622312.4.peg.3206, 622312.4.308_1.peg, 622312.4.peg.2433, 622312.4.peg.3093, 622312.4.peg.1940, 622312.4.peg.2432, 622312.4.peg.2224, 622312.4.peg.398, 622312.4.959_32.peg, 622312.4.peg.3207, 622312.4.peg.3382, 622312.4.peg.514, 622312.4.peg.3124, 622312.4.1389_40.peg, 622312.4.3956_43.peg, 622312.4.3957_44.peg

Subsystem: Pentose phosphate pathway